Inositol phosphate metabolism in Bacillus cereus MSX D12
Subsystem of AGORA2 Bacillus cereus MSX D12, a genome-scale metabolic model of Bacillus cereus MSX D12, version 2.01. It holds 4 reactions and 2 genes.

1. Myo-Inositol 1-Phosphatase, EC 3.1.3.25
   H2O + 1D-myo-inositol 1-phosphate(2-) => myo-inositol + phosphate  (cytosol)
   Genes: II9_RS08265
   Rhea 27673; KEGG R01185; MetaNetX MNXR101570

2. Myo-Inositol 3-Phosphatase, EC 3.1.3.25
   H2O + 1D-myo-inositol 3-phosphate(2-) => myo-inositol + phosphate  (cytosol)
   Genes: II9_RS08265
   Rhea 30742; KEGG R01187; MetaNetX MNXR101574

3. Myo-Inositol 4-Phosphatase, EC 3.1.3.25
   H2O + 1D-myo-inositol 4-phosphate(2-) => myo-inositol + phosphate  (cytosol)
   Genes: II9_RS08265
   Rhea 30738; KEGG R01186; MetaNetX MNXR101579

4. ATP:1-phosphatidyl-1D-myo-inositol-4-phosphate 5-phosphotransferase
   ATP + 1-phosphatidyl-1D-myo-inositol 4-phosphate(3-) <=> ADP + H+ + phosphatidylinositol 4,5-bisphosphate  (cytosol)
   Genes: WP_000836627.1